One subsystem of RBC-GEM (akey7/blood-storage-in-silico), a genome-scale metabolic model of an organism or community that the file does not name: 6 reactions and 1 gene.

1. acyl-[acyl-carrier-protein] hydrolase, EC 3.1.2.14, 3.1.2.21
   dodecanoyl-[ACP] + H2O → [ACP] + Dodecanoate (FA 12:0) + H+  (cytosol)
   Genes: FAS

2. [acyl-carrier-protein] S-acetyltransferase, EC 2.3.1.85
   [ACP] + acetyl-CoA → acetyl-[ACP] + CoA  (cytosol)
   Genes: FAS

3. [acyl-carrier-protein] S-malonyltransferase, EC 2.3.1.85, 2.3.1.39
   [ACP] + Malonyl-CoA (CoA 3:1;O2) → CoA + malonyl-[ACP]  (cytosol)
   Genes: FAS

4. acyl-[acyl-carrier-protein] hydrolase, EC 3.1.2.14, 2.3.1.85
   H2O + tetradecanoyl-[ACP] → [ACP] + Tetradecanoate (FA 14:0) + H+  (cytosol)
   Genes: FAS

5. acyl-[acyl-carrier-protein] hydrolase, EC 3.1.2.14, 2.3.1.85
   H2O + hexadecanoyl-[ACP] → [ACP] + Hexadecanoate (FA 16:0) + H+  (cytosol)
   Genes: FAS

6. acyl-[acyl-carrier-protein] hydrolase, EC 2.3.1.85
   H2O + Stearoyl-ACP → [ACP] + Octadecanoate (FA 18:0) + H+  (cytosol)
   Genes: FAS

Subsystem: Fatty acid biosynthesis